One subsystem of filtered-Reactions.tbl (DriesClose/Validation-PaRMMoSaHN), a genome-scale metabolic model of an organism or community that the file does not name: 15 reactions and 8 genes.

1. cellobiose glucohydrolase, EC 3.2.1.21
   H2O + CELB => 2 beta-D-Glucose  (cytosol)
   Genes: MAHDIM_01490 or MAHDIM_02715 or MAHDIM_03345 or MAHDIM_04840 or MAHDIM_07670 or MAHDIM_07930 or MAHDIM_08090 or MAHDIM_09415

2. cellobiose glucohydrolase, EC 3.2.1.21
   H2O + CELB => 2 D-Glucose  (cytosol)
   Genes: MAHDIM_01490 or MAHDIM_02715 or MAHDIM_03345 or MAHDIM_04840 or MAHDIM_07670 or MAHDIM_07930 or MAHDIM_08090 or MAHDIM_09415

3. beta-glucosidase (methyl-alpha-D-glucoside), EC 3.2.1.21
   H2O + alpha-Methyl-D-glucoside <=> D-Glucose + Methanol  (cytosol)
   Genes: MAHDIM_01490 or MAHDIM_02715 or MAHDIM_03345 or MAHDIM_04840 or MAHDIM_07670 or MAHDIM_07930 or MAHDIM_08090 or MAHDIM_09415

4. beta-glucosidase, EC 3.2.1.21
   H2O + beta-Methylglucoside <=> D-Glucose + Methanol  (cytosol)
   Genes: MAHDIM_01490 or MAHDIM_02715 or MAHDIM_03345 or MAHDIM_04840 or MAHDIM_07670 or MAHDIM_07930 or MAHDIM_08090 or MAHDIM_09415

5. beta-D-Glucosyl-2-coumarinate glucohydrolase, EC 3.2.1.21
   H2O + beta-D-Glucosyl-2-coumarinate => D-Glucose + 2-Coumarinate  (cytosol)
   Genes: MAHDIM_01490 or MAHDIM_02715 or MAHDIM_03345 or MAHDIM_04840 or MAHDIM_07670 or MAHDIM_07930 or MAHDIM_08090 or MAHDIM_09415

6. D-Glucoside glucohydrolase, EC 3.2.1.21
   H2O + D-Glucoside => D-Glucose + ROH  (cytosol)
   Genes: MAHDIM_01490 or MAHDIM_02715 or MAHDIM_03345 or MAHDIM_04840 or MAHDIM_07670 or MAHDIM_07930 or MAHDIM_08090 or MAHDIM_09415

7. Cyanoglycoside glucohydrolase, EC 3.2.1.21
   H2O + Cyanoglycoside => D-Glucose + Cyanohydrin  (cytosol)
   Genes: MAHDIM_01490 or MAHDIM_02715 or MAHDIM_03345 or MAHDIM_04840 or MAHDIM_07670 or MAHDIM_07930 or MAHDIM_08090 or MAHDIM_09415

8. cellobiose glucohydrolase, EC 3.2.1.21
   H2O + beta-Cellobiose => 2 beta-D-Glucose  (cytosol)
   Genes: MAHDIM_01490 or MAHDIM_02715 or MAHDIM_03345 or MAHDIM_04840 or MAHDIM_07670 or MAHDIM_07930 or MAHDIM_08090 or MAHDIM_09415

9. cellobiose glucohydrolase, EC 3.2.1.21
   H2O + alpha-Cellobiose => 2 ALPHA-D-GLUCOSE  (cytosol)
   Genes: MAHDIM_01490 or MAHDIM_02715 or MAHDIM_03345 or MAHDIM_04840 or MAHDIM_07670 or MAHDIM_07930 or MAHDIM_08090 or MAHDIM_09415

10. Cyanoglycoside glucohydrolase, EC 3.2.1.21
   H2O + Cyanoglycoside => beta-D-Glucose + Cyanohydrin  (cytosol)
   Genes: MAHDIM_01490 or MAHDIM_02715 or MAHDIM_03345 or MAHDIM_04840 or MAHDIM_07670 or MAHDIM_07930 or MAHDIM_08090 or MAHDIM_09415

11. Cyanoglycoside glucohydrolase, EC 3.2.1.21
   H2O + Cyanoglycoside => Cyanohydrin + ALPHA-D-GLUCOSE  (cytosol)
   Genes: MAHDIM_01490 or MAHDIM_02715 or MAHDIM_03345 or MAHDIM_04840 or MAHDIM_07670 or MAHDIM_07930 or MAHDIM_08090 or MAHDIM_09415

12. beta-D-Glucosyl-2-coumarinate glucohydrolase, EC 3.2.1.21
   H2O + beta-D-Glucosyl-2-coumarinate => beta-D-Glucose + 2-Coumarinate  (cytosol)
   Genes: MAHDIM_01490 or MAHDIM_02715 or MAHDIM_03345 or MAHDIM_04840 or MAHDIM_07670 or MAHDIM_07930 or MAHDIM_08090 or MAHDIM_09415

13. beta-D-Glucosyl-2-coumarinate glucohydrolase, EC 3.2.1.21
   H2O + beta-D-Glucosyl-2-coumarinate => 2-Coumarinate + ALPHA-D-GLUCOSE  (cytosol)
   Genes: MAHDIM_01490 or MAHDIM_02715 or MAHDIM_03345 or MAHDIM_04840 or MAHDIM_07670 or MAHDIM_07930 or MAHDIM_08090 or MAHDIM_09415

14. 1,4-beta-D-Glucan glucohydrolase, EC 3.2.1.21
   H2O + Cellulose => beta-D-Glucose  (cytosol)
   Genes: MAHDIM_01490 or MAHDIM_02715 or MAHDIM_03345 or MAHDIM_04840 or MAHDIM_07670 or MAHDIM_07930 or MAHDIM_08090 or MAHDIM_09415

15. Extracellular cellulose degradation, EC 3.2.1.21
   499 H2O + Cellulose-e0 => 500 D-Glucose  (extracellular space)
   Genes: MAHDIM_01490 or MAHDIM_02715 or MAHDIM_03345 or MAHDIM_04840 or MAHDIM_07670 or MAHDIM_07930 or MAHDIM_08090 or MAHDIM_09415

Genes: MAHDIM_01490, MAHDIM_02715, MAHDIM_03345, MAHDIM_04840, MAHDIM_07670, MAHDIM_07930, MAHDIM_08090, MAHDIM_09415

Subsystem: lotaustralin degradation